Gut microbiome atlas model msp_0245: Butanoate metabolism
Organism: Megasphaera massiliensis (metagenomic species pangenome msp_0245)
10 reactions.
The model file names no subsystems; reactions are grouped by the subsystem or pathway that their identifiers have in BiGG, VMH, KEGG or MetaCyc, so a group may be only a fragment of its pathway.

- NAD + CoA + Butanal → NADH + H+ + Butyryl-CoA in the cytosol. butyraldehyde:NAD+ oxidoreductase (CoA-acetylating) (EC 1.2.1.10, 1.2.1.57), no gene assigned.
- NADH + H+ + 4-Oxobutanoate → NAD + 4-Hydroxybutanoate in the cytosol. 4-Hydroxybutanoate:NAD+ oxidoreductase (EC 1.1.1.61), no gene assigned.
- Acetyl-CoA + 4-Hydroxybutanoate ⇌ Acetate + 4-Hydroxybutyryl-CoA in the cytosol. acetyl-CoA: 4-hydroxybutanoate CoA transferase (EC 2.8.3.-), no gene assigned.
- 4-Hydroxybutyryl-CoA ⇌ H2O + 3-Butenoyl-CoA in the cytosol. 4-hydroxybutyryl-CoA dehydratase (EC 4.2.1.120), no gene assigned.
- 3-Butenoyl-CoA ⇌ Crotonyl-CoA in the cytosol. Vinylacetyl-CoA delta3-delta2-isomerase (EC 5.3.3.3), no gene assigned.
- NAD + BDOH ⇌ NADH + H+ + ACTN in the cytosol. (R,R)-Butane-2,3-diol:NAD+ oxidoreductase (EC 1.1.1.4), no gene assigned.
- NADH + H+ + ACTN → NAD + (S,S)-2,3-Butanediol in the cytosol. (S,S)-Butane-2,3-diol:NAD+ oxidoreductase (EC 1.1.1.76), no gene assigned.
- NADH + H+ + Butanal → NAD + n-Butanol in the cytosol. rxn02527 (EC 1.1.1.-), no gene assigned.
- NADPH + H+ + Butanal ⇌ NADP + n-Butanol in the cytosol. rxn02528 (EC 1.1.1.-), no gene assigned.
- H2O + NAD + 3-Butyn-1-al → NADH + 2 H+ + 3-Butynoate in the cytosol. 3-Butyn-1-al:NAD+ oxidoreductase (EC 1.2.1.3), no gene assigned.